enterobacterial common antigen biosynthesis in an organism or community that the file does not name
Subsystem of unknown_taxon_SEED_model (freiburgermsu/CommScores), a genome-scale metabolic model of an organism or community that the file does not name. It holds 4 reactions and 8 genes.
The model file names no subsystems; reactions are grouped by the subsystem or pathway that their identifiers have in BiGG, VMH, KEGG or MetaCyc, so a group may be only a fragment of its pathway.

1. dTDP-4-amino-4,6-dideoxy-D-glucose acetyltransferase (rxn11409_c0), EC 2.3.1.-, 2.3.1.210
   Acetyl-CoA + dTDP-4-amino-4,6-dideoxy-D-galactose -> CoA + H+ + dTDP-4-acetamido-4,6-dideoxy-D-galactose  (cytosol)
   Genes: CF_S4_assembly.RAST.CDS.3971 or CF_S4_assembly.RAST.CDS.3971_mRNA

2. dTDP-N-4-acetamido-4,6-dideoxy-D-galactose transferase (rxn08023_c0), EC 2.4.1.-, 2.4.1.325
   dTDP-4-acetamido-4,6-dideoxy-D-galactose + Undecaprenyl-diphospho-N-acetylglucosamine-N-acetylmannosaminuronate <-> dTDP + Undecaprenyl-diphospho N-acetylglucosamine-N-acetylmannosaminuronate-N-acetamido-4,6-dideoxy-D-galactose  (cytosol)
   Genes: CF_S4_assembly.RAST.CDS.3974 or CF_S4_assembly.RAST.CDS.3974_mRNA

3. UDP N acetyl D glucosamine undecaprenyl phosphate N acetyl D glucosamine phosphotransferase (rxn08040_c0), EC 2.7.8.33
   UDP-N-acetylglucosamine + Undecaprenylphosphate <-> UMP + Undecaprenyl diphospho N-acetyl-glucosamine  (cytosol)
   Genes: CF_S4_assembly.RAST.CDS.3965 or CF_S4_assembly.RAST.CDS.3965_mRNA

4. dTDP-4-amino-4,6-dideoxy-D-galactose:2-oxoglutarate aminotransferase (rxn03066_c0), EC 2.6.1.-, 2.6.1.33, 2.6.1.59
   2-Oxoglutarate + dTDP-4-amino-4,6-dideoxy-D-galactose <-> L-Glutamate + dTDP-4-oxo-6-deoxy-D-glucose  (cytosol)
   Genes: CF_S4_assembly.RAST.CDS.3972 or CF_S4_assembly.RAST.CDS.3972_mRNA

Genes: CF_S4_assembly.RAST.CDS.3971, CF_S4_assembly.RAST.CDS.3971_mRNA, CF_S4_assembly.RAST.CDS.3974, CF_S4_assembly.RAST.CDS.3974_mRNA, CF_S4_assembly.RAST.CDS.3965, CF_S4_assembly.RAST.CDS.3965_mRNA, CF_S4_assembly.RAST.CDS.3972, CF_S4_assembly.RAST.CDS.3972_mRNA